Fructose and mannose metabolism in an organism or community that the file does not name
Subsystem of SRR9274838.asm1 (Gibbons-Lab/2021_microbiome_course_data), a genome-scale metabolic model of an organism or community that the file does not name. It holds 7 reactions and 8 genes.
The model file names no subsystems; reactions are grouped by the subsystem or pathway that their identifiers have in BiGG, VMH, KEGG or MetaCyc, so a group may be only a fragment of its pathway.

1. A6PAG
   ATP + D-Galactose => ADP + D-Galactose 6-phosphate + H+  (cytosol)

2. CD6P
   CTP + D-Fructose 6-phosphate => CDP + D-Fructose 1,6-bisphosphate + H+  (cytosol)
   Genes: k141_150_252

3. D Fructose 1 phosphate D glyceraldehyde 3 phosphate lyase, EC 4.1.2.13
   D-Fructose 1-phosphate <=> Dihydroxyacetone phosphate + D-Glyceraldehyde  (cytosol)
   Genes: k141_166_55
   Rhea 30851, 30852; KEGG R02568; MetaNetX MNXR99460

4. ID6P
   D-Fructose 6-phosphate + ITP => D-Fructose 1,6-bisphosphate + H+ + IDP  (cytosol)
   Genes: k141_150_252

5. Mannose 1 phosphate guanylyltransferase, EC 2.7.7.13
   GTP + H+ + D-Mannose 1-phosphate => GDP-D-mannose + Diphosphate  (cytosol)
   Genes: k141_12_83 or k141_190_35 or k141_202_112
   Rhea 15229, 15230; KEGG R00885; MetaNetX MNXR101375

6. D sorbitol dehydrogenase  D fructose producing, EC 1.1.1.14, 1.1.1.15
   NAD+ + D-Sorbitol => D-Fructose + H+ + NADH  (cytosol)
   Genes: k141_149_62 or k141_159_12 or k141_24_67
   Rhea 33031, 33032; KEGG R00875; MetaNetX MNXR104283

7. UTP:D-fructose-6-phosphate 1-phosphotransferase EC:2.7.1.11
   D-Fructose 6-phosphate + UTP => D-Fructose 1,6-bisphosphate + H+ + UDP  (cytosol)
   Genes: k141_150_252
   MetaNetX MNXR105312

Genes: k141_150_252, k141_166_55, k141_12_83, k141_190_35, k141_202_112, k141_149_62, k141_159_12, k141_24_67